One subsystem of output_orthofinder_from_CFT073 (PaulineGHG/aucomana), a genome-scale metabolic model of an organism or community that the file does not name: 4 reactions and 4 genes.

1. Pyrazinamidase/nicotinamidase
   H2O + nicotinamide => ammonium + nicotinate  (cytosol)
   Genes: EC042_1934

2. Nicotinate phosphoribosyltransferase
   nicotinate + ATP + 5-phospho-α-D-ribose 1-diphosphate + H2O => β-nicotinate D-ribonucleotide + diphosphate + ADP + phosphate  (cytosol)
   Genes: EC042_1022

3. Nicotinate-nucleotide adenylyltransferase
   β-nicotinate D-ribonucleotide + ATP + H+ => nicotinate adenine dinucleotide + diphosphate  (cytosol)
   Genes: EC042_0674

4. NH(3)-dependent NAD(+) synthetase
   ATP + L-glutamine + nicotinate adenine dinucleotide + H2O => H+ + L-glutamate + AMP + diphosphate + NAD+  (cytosol)
   Genes: EC042_1905

Subsystem: NAD salvage pathway V (PNC V cycle)